One subsystem of AGORA2 Streptococcus pneumoniae 2070035, a genome-scale metabolic model of Streptococcus pneumoniae 2070035, version 2.01: 3 reactions and 4 genes.

- NAD+ + Prephenate => 3-(4-hydroxyphenyl)pyruvate + CO2 + NADH in the cytosol. prephenate dehydrogenase (EC 1.3.1.12), encoded by 914131.3.932_15.peg.
- 2-Oxoglutarate + L-tyrosine <=> 3-(4-hydroxyphenyl)pyruvate + L-glutamate in the cytosol. Tyrosine Transaminase (EC 2.6.1.1, 2.6.1.5, 2.6.1.57, 2.6.1.9), encoded by 914131.3.1471_21.peg or 914131.3.65_18.peg.
- NADP+ + Prephenate => 3-(4-hydroxyphenyl)pyruvate + CO2 + NADPH in the cytosol. PrephenateNADP+ oxidoreductase(decarboxylating) (EC 1.3.1.13), encoded by AMCSP03_RS07590.

Genes: 914131.3.932_15.peg, AMCSP03_RS07590, 914131.3.1471_21.peg, 914131.3.65_18.peg

Subsystem: Tyrosine metabolism